Pathway: Pantothenate and CoA biosynthesis - Streptococcus pneumoniae SPN994039 (serotype 3)
KEGG pathway spno00770
Organism: Streptococcus pneumoniae SPN994039 (serotype 3) (Prokaryotes > Bacteria > Bacilli > Streptococcus)
The steps and any description are KEGG's general ones. This genome's genes are matched to them by orthology.
Class: Metabolism > Metabolism of cofactors and vitamins

Coenzyme A biosynthesis, pantothenate => CoA (module M00120, complete in this genome):
1) Pantothenate => D-4'-Phosphopantothenate. ATP + Pantothenate <=> ADP + D-4'-Phosphopantothenate (R03018, EC 2.7.1.33). Catalysed by type I pantothenate kinase: coaA (SPN994039_07410).
2) D-4'-Phosphopantothenate => (R)-4'-Phosphopantothenoyl-L-cysteine. CTP + D-4'-Phosphopantothenate + L-Cysteine <=> CMP + Diphosphate + (R)-4'-Phosphopantothenoyl-L-cysteine (R04231, EC 6.3.2.5). Catalysed by phosphopantothenate---cysteine ligase (CTP): dpfB (SPN994039_10900).
3) (R)-4'-Phosphopantothenoyl-L-cysteine => Pantetheine 4'-phosphate. (R)-4'-Phosphopantothenoyl-L-cysteine <=> Pantetheine 4'-phosphate + CO2 (R03269, EC 4.1.1.36). Catalysed by phosphopantothenoylcysteine decarboxylase: coaC (SPN994039_10910).
4) Pantetheine 4'-phosphate <=> Dephospho-CoA. ATP + Pantetheine 4'-phosphate <=> Diphosphate + Dephospho-CoA (R03035, EC 2.7.7.3). Catalysed by pantetheine-phosphate adenylyltransferase: coaD (SPN994039_17220).
5) Dephospho-CoA => CoA. ATP + Dephospho-CoA <=> ADP + CoA (R00130, EC 2.7.1.24). Catalysed by dephospho-CoA kinase: coaE (SPN994039_08610).

Further reactions:
L-Valine <=> 3-Methyl-2-oxobutanoic acid. L-Valine + 2-Oxoglutarate <=> 3-Methyl-2-oxobutanoic acid + L-Glutamate (R01214, EC 2.6.1.42). Catalysed by branched-chain amino acid aminotransferase: SPN994039_07570, SPN994039_09460.
CoA + Apo-[acyl-carrier protein] => Acyl-carrier protein + Adenosine 3',5'-bisphosphate. CoA + Apo-[acyl-carrier protein] <=> Adenosine 3',5'-bisphosphate + Acyl-carrier protein (R01625, EC 2.7.8.7). Catalysed by holo-[acyl-carrier protein] synthase: acpS (SPN994039_14800).
Pyruvate => (S)-2-Acetolactate. (S)-2-Acetolactate + CO2 <=> 2 Pyruvate (R00226, EC 2.2.1.6). Catalysed by acetolactate synthase I/II/III large subunit: alsS (SPN994039_04230); acetolactate synthase I/III small subunit: ilvH (SPN994039_04240).
(S)-2-Acetolactate => (R)-2,3-Dihydroxy-3-methylbutanoate. (R)-2,3-Dihydroxy-3-methylbutanoate + NADP+ <=> (S)-2-Acetolactate + NADPH + H+ (R04439, EC 1.1.1.86). Catalysed by ketol-acid reductoisomerase: ilvC (SPN994039_04250).
(R)-2,3-Dihydroxy-3-methylbutanoate => 3-Methyl-2-oxobutanoic acid. (R)-2,3-Dihydroxy-3-methylbutanoate <=> 3-Methyl-2-oxobutanoic acid + H2O (R04441, EC 4.2.1.9). Catalysed by dihydroxy-acid dehydratase: ilvD (SPN994039_18720).
Pantetheine => Pantetheine 4'-phosphate. ATP + Pantetheine <=> ADP + Pantetheine 4'-phosphate (R02971, EC 2.7.1.33). Catalysed by type I pantothenate kinase: coaA.
N-((R)-Pantothenoyl)-L-cysteine => (R)-4'-Phosphopantothenoyl-L-cysteine. ATP + N-((R)-Pantothenoyl)-L-cysteine <=> ADP + (R)-4'-Phosphopantothenoyl-L-cysteine (R04391, EC 2.7.1.33). Catalysed by type I pantothenate kinase: coaA.

Modules complete in this genome:
Valine/isoleucine biosynthesis, pyruvate => valine / 2-oxobutanoate => isoleucine (M00019)
Coenzyme A biosynthesis, pantothenate => CoA (M00120)
